One subsystem of AGORA2 Staphylococcus aureus HI049, a genome-scale metabolic model of Staphylococcus aureus HI049, version 2.01: 10 reactions and 8 genes.

1. NAD Kinase, EC 2.7.1.23
   ATP + NAD+ → ADP + H+ + NADP+  (cytosol)
   Genes: SUQ_RS06360

2. NAD kinase (dTTP), EC 2.7.1.23
   dTTP + NAD+ → dTDP + H+ + NADP+  (cytosol)
   Genes: SUQ_RS06360

3. Purine-Nucleoside Phosphorylase, EC 2.4.2.-, 2.4.2.1
   phosphate + N-Ribosylnicotinamide ⇌ H+ + Nicotinamide + alpha-D-Ribose 1-phosphate  (cytosol)
   Genes: SUQ_RS12340 or SUQ_RS15840

4. nicotinamidase, EC 3.5.1.19
   H2O + Nicotinamide → Nicotinate + Ammonium  (cytosol)
   Genes: SUQ_RS11340

5. NAPRTase, EC 2.4.2.11
   H+ + Nicotinate + 5-Phospho-alpha-D-ribose 1-diphosphate → Nicotinate D-ribonucleotide + Diphosphate  (cytosol)
   Genes: SUQ_RS11315

6. Nicotinate-Nucleotide Adenylyltransferase, EC 2.7.7.1, 2.7.7.18
   ATP + H+ + Nicotinate D-ribonucleotide → Deamino-NAD+ + Diphosphate  (cytosol)
   Genes: 1156994.3.1096_4.peg

7. NAD synthase (nh3), EC 6.3.1.5, 6.3.5.1
   ATP + Deamino-NAD+ + Ammonium → AMP + H+ + NAD+ + Diphosphate  (cytosol)
   Genes: 1156994.3.1407.peg

8. Nicotinate-nucleotide dimethylbenzimidazole phosphoribosyltransferase, EC 2.4.2.21
   5,6-Dimethylbenzimidazole + Nicotinate D-ribonucleotide → N1-(5-Phospho-alpha-D-ribosyl)-5,6-dimethylbenzimidazole + H+ + Nicotinate  (cytosol)

9. nucleotide phosphatase, EC 2.4.2.1
   H+ + Nicotinate + alpha-D-Ribose 1-phosphate ⇌ Nicotinate D-ribonucleoside + phosphate  (cytosol)
   Genes: SUQ_RS15840 or SUQ_RS12340

10. Nicotinate D-Ribonucleotide Phosphohydrolase, EC 3.1.3.-, 3.1.3.5
   H2O + Nicotinate D-ribonucleotide → Nicotinate D-ribonucleoside + phosphate  (cytosol)
   Genes: SUQ_RS15305

Subsystem: NAD metabolism